Tryptophan metabolism in Bifidobacterium animalis lactis Bl 04 ATCC SD5219
Subsystem of AGORA2 Bifidobacterium animalis lactis Bl 04 ATCC SD5219, a genome-scale metabolic model of Bifidobacterium animalis lactis Bl 04 ATCC SD5219, version 2.01. It holds 9 reactions and 11 genes.

1. anthranilate synthase, EC 4.1.3.27
   chorismate + L-glutamine => anthranilate + L-glutamate + H+ + Pyruvate  (cytosol)
   Genes: 580050.3.789_1.peg or 580050.3.79_2.peg
   MetaNetX MNXR32743

2. anthranilate phosphoribosyltransferase, EC 2.4.2.18
   anthranilate + 5-Phospho-alpha-D-ribose 1-diphosphate => Diphosphate + N-(5-Phospho-D-ribosyl)anthranilate  (cytosol)
   Genes: 580050.3.1107_5.peg
   MetaNetX MNXR68365

3. phosphoribosylanthranilate isomerase, EC 5.3.1.24
   N-(5-Phospho-D-ribosyl)anthranilate <=> 1-(2-Carboxyphenylamino)-1-deoxy-D-ribulose 5-phosphate  (cytosol)
   Genes: 580050.3.1222_7.peg
   MetaNetX MNXR4422

4. indole-3-glycerol-phosphate synthase, EC 4.1.1.48
   1-(2-Carboxyphenylamino)-1-deoxy-D-ribulose 5-phosphate + H+ => C-(3-Indolyl)-glycerol 3-phosphate + CO2 + H2O  (cytosol)
   Genes: 580050.3.793_9_11.peg
   MetaNetX MNXR3091

5. tryptophan synthase (indoleglycerol phosphate), EC 4.2.1.20
   C-(3-Indolyl)-glycerol 3-phosphate + L-serine => Glyceraldehyde 3-phosphate + H2O + L-tryptophan  (cytosol)
   Genes: 580050.3.793_9_11.peg or 580050.3.794_10.peg
   MetaNetX MNXR7565

6. tryptophan transaminase, EC 2.6.1.27
   2-Oxoglutarate + L-tryptophan <=> L-glutamate + Indolepyruvate  (cytosol)
   Genes: 580050.3.peg.1226

7. tryptophan synthase (indoleglycerol phosphate), EC 4.1.2.8, 4.2.1.20
   C-(3-Indolyl)-glycerol 3-phosphate => Glyceraldehyde 3-phosphate + Indole  (cytosol)
   Genes: 580050.13.peg.798 and 580050.3.peg.794

8. tryptophan synthase (indole), EC 4.2.1.122, 4.2.1.20
   Indole + L-serine => H2O + L-tryptophan  (cytosol)
   Genes: 580050.13.peg.798 and 580050.3.peg.794

9. anthranilate synthase 2, EC 4.1.3.27
   chorismate + Ammonium => anthranilate + H2O + H+ + Pyruvate  (cytosol)
   Genes: 580050.13.peg.794 and 580050.13.peg.82
   MetaNetX MNXR81688